KBase model GCF_000026605.1: Glutathione metabolism
Organism: Streptococcus equi subsp. zooepidemicus
3 reactions and 4 genes.
The model file names no subsystems; reactions are grouped by the subsystem or pathway that their identifiers have in BiGG, VMH, KEGG or MetaCyc, so a group may be only a fragment of its pathway.

1. L-cysteinylglycine dipeptidase (rxn00650_c0), EC 3.4.11.1, 3.4.11.2, 3.4.11.23
   H2O + Cys-Gly ⇌ Glycine + L-Cysteine  (cytosol)
   Genes: (SZO_RS06795 and SZO_RS06790) or SZO_RS08470

2. glutathione gamma-glutamylaminopeptidase (rxn00350_c0), EC 2.3.2.2, 3.4.19.13
   L-Glutamate + Cys-Gly → H2O + GSH  (cytosol)

3. glutathione:NADP+ oxidoreductase (rxn00086_c0), EC 1.6.4.2, 1.8.1.7
   NADP + 2 GSH ⇌ NADPH + H+ + Oxidized glutathione  (cytosol)
   Genes: SZO_RS05740